ecModel_batch (SysBioChalmers/EnzymeConstrained_humanModels): Beta oxidation of unsaturated fatty acids (n-7) (mitochondrial)
Organism: Homo sapiens
36 reactions and 13 genes.

reaction | equation | compartment | EC | gene rule | PMID
(arm) | (13Z)-eicosenoyl-CoA + FAD → pmet_HMR_3240 | mitochondria | - | ACADVL or ACADM or ACAD9 | -
(No1) | 6.825e-06 prot_P49748 [extracellular] + pmet_HMR_3240 [mitochondria] → FADH2 [mitochondria] + trans,cis-2,13-eicosadienoyl-CoA [mitochondria] | several | - | ACADVL | -
(No1) | H2O [mitochondria] + trans,cis-2,13-eicosadienoyl-CoA [mitochondria] + 4.9017e-08 prot_P30084 [extracellular] + 4.9017e-08 prot_P40939 [extracellular] + 4.9017e-08 prot_Q08426 [extracellular] → 3(S)-hydroxy-13-cis-eicosenoyl-CoA [mitochondria] | several | - | HADHA and EHHADH and ECHS1 | -
(No1) | 3(S)-hydroxy-13-cis-eicosenoyl-CoA [mitochondria] + NAD+ [mitochondria] + 1.5288e-07 prot_P40939 [extracellular] + 1.5288e-07 prot_Q16836 [extracellular] + 1.5288e-07 prot_Q99714 [extracellular] → 3-oxo-13-cis-eicosenoyl-CoA [mitochondria] + H+ [mitochondria] + NADH [mitochondria] | several | - | HSD17B10 and HADHA and HADH | -
(No1) | 3-oxo-13-cis-eicosenoyl-CoA [mitochondria] + CoA [mitochondria] + 1.8769e-05 prot_P40939 [extracellular] + 1.8769e-05 prot_P42765 [extracellular] + 1.8769e-05 prot_P55084 [extracellular] → acetyl-CoA [mitochondria] + cis-vaccenoyl-CoA [mitochondria] | several | - | HADHA and HADHB and ACAA2 | -
(arm) | cis-vaccenoyl-CoA + FAD → pmet_HMR_3244 | mitochondria | - | ACADVL or ACADM or ACAD9 | -
(No1) | 6.825e-06 prot_P49748 [extracellular] + pmet_HMR_3244 [mitochondria] → FADH2 [mitochondria] + trans,cis-octadeca-2,11-dienoyl-CoA [mitochondria] | several | - | ACADVL | -
(No1) | H2O [mitochondria] + trans,cis-octadeca-2,11-dienoyl-CoA [mitochondria] + 4.9017e-08 prot_P30084 [extracellular] + 4.9017e-08 prot_P40939 [extracellular] + 4.9017e-08 prot_Q08426 [extracellular] → (S)-3-hydroxy-11-cis-octadecenoyl-CoA [mitochondria] | several | - | HADHA and EHHADH and ECHS1 | -
(No1) | (S)-3-hydroxy-11-cis-octadecenoyl-CoA [mitochondria] + NAD+ [mitochondria] + 1.5288e-07 prot_P40939 [extracellular] + 1.5288e-07 prot_Q16836 [extracellular] + 1.5288e-07 prot_Q99714 [extracellular] → 3-oxo-11-cis-octadecenoyl-CoA [mitochondria] + H+ [mitochondria] + NADH [mitochondria] | several | - | HSD17B10 and HADHA and HADH | -
(No1) | 3-oxo-11-cis-octadecenoyl-CoA [mitochondria] + CoA [mitochondria] + 1.8769e-05 prot_P40939 [extracellular] + 1.8769e-05 prot_P42765 [extracellular] + 1.8769e-05 prot_P55084 [extracellular] → acetyl-CoA [mitochondria] + palmitoleoyl-CoA [mitochondria] | several | - | HADHA and HADHB and ACAA2 | -
(arm) | FAD + palmitoleoyl-CoA → pmet_HMR_3250 | mitochondria | - | ACADVL or ACADM or ACAD9 | -
(No1) | 6.825e-06 prot_P49748 [extracellular] + pmet_HMR_3250 [mitochondria] → FADH2 [mitochondria] + trans,cis-hexadeca-2,9-dienoyl-CoA [mitochondria] | several | - | ACADVL | -
(No1) | H2O [mitochondria] + trans,cis-hexadeca-2,9-dienoyl-CoA [mitochondria] + 4.9017e-08 prot_P30084 [extracellular] + 4.9017e-08 prot_P40939 [extracellular] + 4.9017e-08 prot_Q08426 [extracellular] → (S)-3-hydroxypalmitoleoyl-CoA [mitochondria] | several | - | HADHA and EHHADH and ECHS1 | -
(No1) | (S)-3-hydroxypalmitoleoyl-CoA [mitochondria] + NAD+ [mitochondria] + 1.5288e-07 prot_P40939 [extracellular] + 1.5288e-07 prot_Q16836 [extracellular] + 1.5288e-07 prot_Q99714 [extracellular] → 3-oxopalmitoleoyl-CoA [mitochondria] + H+ [mitochondria] + NADH [mitochondria] | several | - | HSD17B10 and HADHA and HADH | -
(No1) | 3-oxopalmitoleoyl-CoA [mitochondria] + CoA [mitochondria] + 1.8769e-05 prot_P40939 [extracellular] + 1.8769e-05 prot_P42765 [extracellular] + 1.8769e-05 prot_P55084 [extracellular] → (7Z)-tetradecenoyl-CoA [mitochondria] + acetyl-CoA [mitochondria] | several | - | HADHA and HADHB and ACAA2 | -
(arm) | (7Z)-tetradecenoyl-CoA + FAD → pmet_HMR_3258 | mitochondria | - | ACADVL or ACADM or ACAD9 | -
(No1) | 6.825e-06 prot_P49748 [extracellular] + pmet_HMR_3258 [mitochondria] → FADH2 [mitochondria] + trans,cis-myristo-2,7-dienoyl-CoA [mitochondria] | several | - | ACADVL | -
(No1) | H2O [mitochondria] + trans,cis-myristo-2,7-dienoyl-CoA [mitochondria] + 4.9017e-08 prot_P30084 [extracellular] + 4.9017e-08 prot_P40939 [extracellular] + 4.9017e-08 prot_Q08426 [extracellular] → cis-(3S)-hydroxytetradec-7-enoyl-CoA [mitochondria] | several | - | HADHA and EHHADH and ECHS1 | -
(No1) | cis-(3S)-hydroxytetradec-7-enoyl-CoA [mitochondria] + NAD+ [mitochondria] + 1.5288e-07 prot_P40939 [extracellular] + 1.5288e-07 prot_Q16836 [extracellular] + 1.5288e-07 prot_Q99714 [extracellular] → 3-oxomyrist-7-enoyl-CoA [mitochondria] + H+ [mitochondria] + NADH [mitochondria] | several | - | HSD17B10 and HADHA and HADH | -
(No1) | 3-oxomyrist-7-enoyl-CoA [mitochondria] + CoA [mitochondria] + 1.8769e-05 prot_P40939 [extracellular] + 1.8769e-05 prot_P42765 [extracellular] + 1.8769e-05 prot_P55084 [extracellular] → (5Z)-dodecenoyl-CoA [mitochondria] + acetyl-CoA [mitochondria] | several | - | HADHA and HADHB and ACAA2 | -
(reversible) (arm) | (5Z)-dodecenoyl-CoA → pmet_HMR_3272_REV | mitochondria | - | ECH1 or ECI1 or ECI2 | -
(reversible) (No1) | 5.6805e-08 prot_Q13011 [extracellular] + pmet_HMR_3272_REV [mitochondria] → (2E)-dodecenoyl-CoA [mitochondria] | several | - | ECH1 | -
(arm) | (2E)-dodecenoyl-CoA → pmet_HMR_3272 | mitochondria | - | ECH1 or ECI1 or ECI2 | -
(No1) | pmet_HMR_3272 [mitochondria] + 5.6805e-08 prot_Q13011 [extracellular] → (5Z)-dodecenoyl-CoA [mitochondria] | several | - | ECH1 | -
(No2) | 1.0175e-05 prot_P42126 [extracellular] + pmet_HMR_3272 [mitochondria] → (5Z)-dodecenoyl-CoA [mitochondria] | several | - | ECI1 | -
(No3) | 1.0175e-05 prot_O75521 [extracellular] + pmet_HMR_3272 [mitochondria] → (5Z)-dodecenoyl-CoA [mitochondria] | several | - | ECI2 | -
(reversible) (No2) | 1.0175e-05 prot_P42126 [extracellular] + pmet_HMR_3272_REV [mitochondria] → (2E)-dodecenoyl-CoA [mitochondria] | several | - | ECI1 | -
(reversible) (No3) | 1.0175e-05 prot_O75521 [extracellular] + pmet_HMR_3272_REV [mitochondria] → (2E)-dodecenoyl-CoA [mitochondria] | several | - | ECI2 | -
(No2) | 1.4468e-05 prot_P11310 [extracellular] + pmet_HMR_3258 [mitochondria] → FADH2 [mitochondria] + trans,cis-myristo-2,7-dienoyl-CoA [mitochondria] | several | - | ACADM | -
(No3) | 2.8637e-08 prot_Q9H845 [extracellular] + pmet_HMR_3258 [mitochondria] → FADH2 [mitochondria] + trans,cis-myristo-2,7-dienoyl-CoA [mitochondria] | several | - | ACAD9 | -
(No2) | 1.4468e-05 prot_P11310 [extracellular] + pmet_HMR_3250 [mitochondria] → FADH2 [mitochondria] + trans,cis-hexadeca-2,9-dienoyl-CoA [mitochondria] | several | - | ACADM | -
(No3) | 2.8637e-08 prot_Q9H845 [extracellular] + pmet_HMR_3250 [mitochondria] → FADH2 [mitochondria] + trans,cis-hexadeca-2,9-dienoyl-CoA [mitochondria] | several | - | ACAD9 | -
(No2) | 1.4468e-05 prot_P11310 [extracellular] + pmet_HMR_3244 [mitochondria] → FADH2 [mitochondria] + trans,cis-octadeca-2,11-dienoyl-CoA [mitochondria] | several | - | ACADM | -
(No3) | 2.8637e-08 prot_Q9H845 [extracellular] + pmet_HMR_3244 [mitochondria] → FADH2 [mitochondria] + trans,cis-octadeca-2,11-dienoyl-CoA [mitochondria] | several | - | ACAD9 | -
(No2) | 1.4468e-05 prot_P11310 [extracellular] + pmet_HMR_3240 [mitochondria] → FADH2 [mitochondria] + trans,cis-2,13-eicosadienoyl-CoA [mitochondria] | several | - | ACADM | -
(No3) | 2.8637e-08 prot_Q9H845 [extracellular] + pmet_HMR_3240 [mitochondria] → FADH2 [mitochondria] + trans,cis-2,13-eicosadienoyl-CoA [mitochondria] | several | - | ACAD9 | -